Riboflavin metabolism in Megamonas hypermegale ART12/1
Subsystem of 657316.3 (emmamglass/Bacterial_Pathogens_GENRE_Database), a genome-scale metabolic model of Megamonas hypermegale ART12/1. It holds 10 reactions and 19 genes.
The model file names no subsystems; reactions are grouped by the subsystem or pathway that their identifiers have in BiGG, VMH, KEGG or MetaCyc, so a group may be only a fragment of its pathway.
The model names genes by KEGG entries, such as pll:I858_008085. These are probably homologs, not this organism's own genes.

reaction | equation | compartment | EC | gene rule | PMID
rxn31834_c: 5-amino-6-(5-phosphoribitylamino)uracil phosphatase | 5-Amino-6--5-phosphoribitylaminouracil + H2O => 4--1-D-Ribitylamino-5-aminouracil + Phosphate | cytosol | 3.1.3.-, 3.1.3.104 | pll:I858_008085 or sfq:C7J90_06610 or pdh:B9T62_26305 or erm:EYR00_04730 or tkr:C7K43_00800 or vpn:A21D_02729 or trz:GWP43_13815 or tey:GLW17_10380 or ebm:SG0102_09960 or vat:B7L28_00140 | -
rxn32021_c: 5-amino-6-(D-ribitylamino)uracil butanedionetransferase | 4--1-D-Ribitylamino-5-aminouracil + 3-4-dihydroxy-2-butanone4-phosphate => 2 H2O + Phosphate + H+ + 6-7-Dimethyl-8--1-D-ribityllumazine | cytosol | 2.5.1.78 | mhg:MHY_17890 | -
rxn32591_c: 6,7-Dimethyl-8-(1-D-ribityl)lumazine:6,7-dimethyl-8-(1-D-ribityl) | 2 6-7-Dimethyl-8--1-D-ribityllumazine + H+ => Riboflavin + 4--1-D-Ribitylamino-5-aminouracil | cytosol | 2.5.1.9 | mfun:GXM21_03000 | -
rxn32424_c: ATP:riboflavin 5'-phosphotransferase | Riboflavin + ATP <=> FMN + ADP | cytosol | 2.7.1.26 | mfun:GXM21_01680 or sbr:SY1_23010 | -
rxn33129_c: ATP:FMN adenylyltransferase | ATP + FMN => FAD + PPi | cytosol | 2.7.7.2 | mfun:GXM21_01680 or sbr:SY1_23010 | -
rxn38689_c: Fmn Hydrolase | H2O + FMN => Phosphate + H+ + Riboflavin | cytosol | 3.1.3.-, 3.1.3.102, 3.1.3.2 | tbc:A0O31_01534 or erm:EYR00_04730 or ebm:SG0102_09960 or lacs:H4075_15350 | -
rxn32814_c: 3,4-Dihydroxy-2-butanone 4-phosphate synthase | D-Ribulose5-phosphate => 3-4-dihydroxy-2-butanone4-phosphate + Formate + H+ | cytosol | 4.1.99.12 | mhg:MHY_17900 | -
rxn32287_c: GTP 7,8-8,9-dihydrolase (diphosphate-forming) | 3 H2O + GTP => 2,5-Diamino-6-(5'-phosphoribosylamino)-4-pyrimidineone + PPi + Formate + 3 H+ | cytosol | 3.5.4.25 | mhg:MHY_17900 or arn:CGK93_10245 | -
rxn32932_c: 2,5-Diamino-6-hydroxy-4-(5-phosphoribosylamino)-pyrimidine 2-aminohydrolase | H2O + H+ + 2,5-Diamino-6-(5'-phosphoribosylamino)-4-pyrimidineone => 5-Amino-6--5-phosphoribosylaminouracil + NH3 | cytosol | 3.5.4.26 | mhg:MHY_17920 | -
rxn33143_c: 5-Amino-6-(5-Phosphoribitylamino)Uracil:Nadp+ 1'-Oxidoreductase | NADP + 5-Amino-6--5-phosphoribitylaminouracil <=> NADPH + H+ + 5-Amino-6--5-phosphoribosylaminouracil | cytosol | 1.1.1.193 | mhg:MHY_17920 | -

Genes: mfun:GXM21_01680, sbr:SY1_23010, pll:I858_008085, sfq:C7J90_06610, pdh:B9T62_26305, erm:EYR00_04730, tkr:C7K43_00800, vpn:A21D_02729, trz:GWP43_13815, tey:GLW17_10380, ebm:SG0102_09960, vat:B7L28_00140, mhg:MHY_17900, arn:CGK93_10245, tbc:A0O31_01534, lacs:H4075_15350, mfun:GXM21_03000, mhg:MHY_17920, mhg:MHY_17890